Thiamine metabolism in Staphylococcus aureus M1015
Subsystem of AGORA2 Staphylococcus aureus M1015, a genome-scale metabolic model of Staphylococcus aureus M1015, version 2.01. It holds 12 reactions and 9 genes.

reaction | equation | compartment | EC | gene rule | PMID
4-amino-5-hydroxymethyl-2-methylpyrimidine synthetase | 5-amino-1-(5-phospho-D-ribosyl)imidazole + H2O => 4-Amino-5-hydroxymethyl-2-methylpyrimidine + glycolaldehyde + 0.5 O2 + phosphate | cytosol | - | - | -
hydroxymethylpyrimidine kinase (ATP) | 4-Amino-5-hydroxymethyl-2-methylpyrimidine + ATP => 4-Amino-2-methyl-5-phosphomethylpyrimidine + ADP + H+ | cytosol | 2.7.1.49 | U55_RS14810 | -
phosphomethylpyrimidine kinase | 4-Amino-2-methyl-5-phosphomethylpyrimidine + ATP => 2-Methyl-4-amino-5-hydroxymethylpyrimidine diphosphate + ADP | cytosol | 2.7.4.7 | 1158709.3.2111_18.peg | -
thiamine-phosphate diphosphorylase | 2-Methyl-4-amino-5-hydroxymethylpyrimidine diphosphate + 4-Methyl-5-(2-phosphoethyl)-thiazole + H+ => Diphosphate + Thiamin monophosphate | cytosol | 2.5.1.3 | U55_RS14800 | -
Thiamin Phosphatase | H2O + Thiamin monophosphate => phosphate + Thiamin | cytosol | 3.1.3.1, 3.1.3.100, 3.1.3.2 | - | -
Thiamin Pyrophosphokinase (Ec 2.7.6.2) | ATP + Thiamin => AMP + H+ + Thiamine diphosphate | cytosol | 2.7.6.2 | U55_RS10460 | -
thiaminase | H2O + Thiamin => 4-Amino-5-hydroxymethyl-2-methylpyrimidine + 4-Methyl-5-(2-hydroxyethyl)-thiazole + H+ | cytosol | 3.5.99.2 | U55_RS14815 | -
hydroxyethylthiazole kinase | 4-Methyl-5-(2-hydroxyethyl)-thiazole + ATP => 4-Methyl-5-(2-phosphoethyl)-thiazole + ADP + H+ | cytosol | 2.7.1.50 | U55_RS14805 | -
Thiamine-phosphate diphosphorylase | 2-Methyl-4-amino-5-hydroxymethylpyrimidine diphosphate + 4-Methyl-5-[2-(phosphonooxy)ethyl]-1,3-thiazole-2-carboxylate + 2 H+ <=> CO2 + Diphosphate + Thiamin monophosphate | cytosol | - | 1158709.3.2109_5.peg | -
4-amino-2-methyl-5-phosphomethylpyrimidine synthetase | 5-amino-1-(5-phospho-D-ribosyl)imidazole + H2O + NAD+ => 4-Amino-2-methyl-5-phosphomethylpyrimidine + 2 Formate + 3 H+ + NADH | cytosol | - | - | -
tRNA uracil 4-sulfurtransferase | Adenylyl-[ThiS protein] + S-sulfanylcysteine-[IscS protein] + NADPH <=> AMP + HS-[IscS protein] + NADP+ + Thiocarboxy-[ThiS protein] | cytosol | - | 1158709.3.1819_21.peg | -
thiazole phosphate synthesis | ATP + L-cysteine + 1-deoxy-D-xylulose 5-phosphate + L-tyrosine => 4-Hydroxy-benzyl alcohol + 4-Methyl-5-(2-phosphoethyl)-thiazole + L-alanine + AMP + CO2 + H2O + H+ + Diphosphate | cytosol | - | unknown genes and U55_RS12740 and unknown gene | -